One subsystem of AGORA2 Staphylococcus epidermidis VCU105, a genome-scale metabolic model of Staphylococcus epidermidis VCU105, version 2.01: 13 reactions and 25 genes.

reaction | equation | compartment | EC | gene rule | PMID
Glycine oxidase | Glycine + O2 -> Hydrogen peroxide + Iminoglycine | cytosol | 1.4.3.19 | 904328.3.213.peg | -
Thiazole synthase | 1-deoxy-D-xylulose 5-phosphate + Iminoglycine + Thiocarboxy-[ThiS protein] <-> 2-[(2R,5Z)-2-Carboxy-4-methylthiazol-5(2H)-ylidene]ethyl phosphate + 2 H2O + H+ + [ThiS protein] | cytosol | - | 904328.3.215.peg | -
Glycine oxidase | Glycine + H2O + O2 -> glyoxylate + Hydrogen peroxide + Ammonium | cytosol | 1.4.3.19, 1.4.3.3 | WP_002456682.1 or SEVCU105_RS09480 | -
tRNA uracil 4-sulfurtransferase | Adenylyl-[ThiS protein] + S-sulfanylcysteine-[IscS protein] + NADPH <-> AMP + HS-[IscS protein] + NADP+ + Thiocarboxy-[ThiS protein] | cytosol | - | 904328.3.963_15.peg | -
thiazole phosphate synthesis | ATP + L-cysteine + 1-deoxy-D-xylulose 5-phosphate + L-tyrosine -> 4-Hydroxy-benzyl alcohol + 4-Methyl-5-(2-phosphoethyl)-thiazole + L-alanine + AMP + CO2 + H2O + H+ + Diphosphate | cytosol | - | (WP_002470489.1 or WP_002470415.1 or SEVCU105_RS06305) and SEVCU105_RS09475 and SEVCU105_RS09465 and SEVCU105_RS09470 and unknown genes | -
thiamine-phosphate diphosphorylase | 2-Methyl-4-amino-5-hydroxymethylpyrimidine diphosphate + 4-Methyl-5-(2-phosphoethyl)-thiazole + H+ -> Diphosphate + Thiamin monophosphate | cytosol | 2.5.1.3 | SEVCU105_RS00535 or SEVCU105_RS09485 | -
thiamine-phosphate kinase | ATP + Thiamin monophosphate -> ADP + Thiamine diphosphate | cytosol | 2.7.4.16 | EQW00_RS10825 or SEVCU105_RS02635 | -
Thiamine-phosphate diphosphorylase | 2-Methyl-4-amino-5-hydroxymethylpyrimidine diphosphate + 4-Methyl-5-[2-(phosphonooxy)ethyl]-1,3-thiazole-2-carboxylate + 2 H+ <-> CO2 + Diphosphate + Thiamin monophosphate | cytosol | - | 904328.3.2058_5.peg or 904328.3.212_5.peg | -
Thiamin Pyrophosphokinase (Ec 2.7.6.2) | ATP + Thiamin -> AMP + H+ + Thiamine diphosphate | cytosol | 2.7.6.2 | SEVCU105_RS08535 | -
thiaminase | H2O + Thiamin -> 4-Amino-5-hydroxymethyl-2-methylpyrimidine + 4-Methyl-5-(2-hydroxyethyl)-thiazole + H+ | cytosol | 3.5.99.2 | SEVCU105_RS00520 or (WP_002470591.1 or SEVCU105_RS02735) | -
hydroxymethylpyrimidine kinase (ATP) | 4-Amino-5-hydroxymethyl-2-methylpyrimidine + ATP -> 4-Amino-2-methyl-5-phosphomethylpyrimidine + ADP + H+ | cytosol | 2.7.1.49 | SEVCU105_RS00525 | -
phosphomethylpyrimidine kinase | 4-Amino-2-methyl-5-phosphomethylpyrimidine + ATP -> 2-Methyl-4-amino-5-hydroxymethylpyrimidine diphosphate + ADP | cytosol | 2.7.4.7 | 904328.3.2060_18.peg | -
hydroxyethylthiazole kinase | 4-Methyl-5-(2-hydroxyethyl)-thiazole + ATP -> 4-Methyl-5-(2-phosphoethyl)-thiazole + ADP + H+ | cytosol | 2.7.1.50 | WP_001829971.1 or SEVCU105_RS00530 | -

Subsystem: Thiamine metabolism